KBase model GCF_000269945.1: Streptomycin biosynthesis
Organism: Lactococcus garvieae Lg2
6 reactions and 7 genes.
The model file names no subsystems; reactions are grouped by the subsystem or pathway that their identifiers have in BiGG, VMH, KEGG or MetaCyc, so a group may be only a fragment of its pathway.

- Glucose-1-phosphate + TTP ⇌ PPi + dTDPglucose in the cytosol. dTTP:alpha-D-glucose-1-phosphate thymidylyltransferase (EC 2.7.7.24), encoded by LCGL_RS10585.
- dTDPglucose → H2O + dTDP-4-oxo-6-deoxy-D-glucose in the cytosol. dTDPglucose 4,6-hydro-lyase (EC 4.2.1.46), encoded by LCGL_RS10600.
- dTDP-4-oxo-6-deoxy-D-glucose ⇌ dTDP-4-oxo-L-rhamnose in the cytosol. dTDP-4-dehydro-6-deoxy-D-glucose 3,5-epimerase (EC 5.1.3.13), encoded by LCGL_RS10590.
- NADP + dTDP-rhamnose ⇌ NADPH + H+ + dTDP-4-oxo-L-rhamnose in the cytosol. dTDP-6-deoxy-L-mannose:NADP+ 4-oxidoreductase (EC 1.1.1.133), encoded by LCGL_RS10605 and LCGL_RS10875.
- H2O + Inositol 3-phosphate → Phosphate + L-Inositol in the cytosol. 1D-myo-Inositol 3-phosphate phosphohydrolase (EC 3.1.3.25), encoded by LCGL_RS11705.
- ATP + D-Glucose ⇌ ADP + H+ + D-glucose-6-phosphate in the cytosol. ATP:D-glucose 6-phosphotransferase (EC 2.7.1.1, 2.7.1.2), encoded by LCGL_RS18750.

Genes: LCGL_RS10590, LCGL_RS10600, LCGL_RS10585, LCGL_RS11705, LCGL_RS18750, LCGL_RS10605, LCGL_RS10875